One subsystem of Path2Models BMID000000141891, a genome-scale metabolic model of Rhizobium leguminosarum bv. trifolii (strain WSM1325): 28 reactions and 45 genes.
The model assigns no subsystems; reactions are grouped by the KEGG pathway of their KEGG reaction, so a group may be only a fragment of its pathway. Arrows are two-way because the pipeline did not curate directions.

reaction | equation | compartment | EC | gene rule | PMID
Maleate cis-trans-isomerase | fumarate(2-) <-> maleate(2-) | intracellular | 5.2.1.1 | Rleg_5239 or Rleg_6044 | -
maleamate amidohydrolase | H2O + maleamate <-> maleate(2-) + NH4(+) | intracellular | 3.5.1.107 | Rleg_6045 | -
deamido-NAD+:ammonia ligase (AMP-forming) | H(+) + diphosphate(3-) + AMP + NAD(+) <-> NH4(+) + ATP + deamido-NAD(2-) | intracellular | 6.3.1.5, 6.3.5.1 | Rleg_0957 or Rleg_2221 or Rleg_7117 or MetaCyc_GHX2_6016_MONOMER or MetaCyc_GHX2_965_MONOMER | -
Deamino-NAD+ nucleotidohydrolase | H2O + deamido-NAD(2-) <-> 2 H(+) + AMP + nicotinate beta-D-ribonucleotide | intracellular | 3.6.1.22, 3.6.1.9 | Rleg_4399 | -
Nicotinate-nucleotide:pyrophosphate phosphoribosyltransferase (carboxylating) | 2 H(+) + 5-phosphoribosyl diphosphate + quinolinate(2-) <-> diphosphate(3-) + CO(2) + nicotinate beta-D-ribonucleotide | intracellular | 2.4.2.19 | Rleg_7190 or MetaCyc_GHX2_6089_MONOMER | -
6-hydroxynicotinate,NADH:oxygen oxidoreductase (3-hydroxylating, decarboxylating) | 2 H(+) + NADH(2-) + dioxygen + 6-hydroxynicotinate <-> CO(2) + H2O + NAD(+) + pyridine-2,5-diol | intracellular | 1.14.13.114 | Rleg_6042 | -
NAD+ phosphohydrolase | H2O + NAD(+) <-> 2 H(+) + AMP + beta-nicotinamide D-ribonucleotide | intracellular | 3.6.1.22, 3.6.1.9, 6.5.1.2 | Rleg_4399 or MetaCyc_GHX2_4460_MONOMER | -
ATP:nicotinamide-nucleotide adenylyltransferase | H(+) + ATP + beta-nicotinamide D-ribonucleotide <-> diphosphate(3-) + NAD(+) | intracellular | 2.7.7.1, 2.7.7.18 | Rleg_4201 | -
ATP:NAD+ 2'-phosphotransferase | H(+) + NADP(+) + ADP <-> ATP + NAD(+) | intracellular | 2.7.1.23 | Rleg_1407 or Rleg_1707 or Rleg_3668 or Rleg_3669 or Rleg_3670 or MetaCyc_GHX2_1420_MONOMER | -
NADPH:NAD+ oxidoreductase | NADPH + NAD(+) <-> NADH(2-) + NADP(+) | intracellular | 1.6.1.1, 1.6.1.2 | Rleg_1707 or Rleg_3668 or Rleg_3669 or Rleg_3670 or Rleg_1407 or MetaCyc_GHX2_1728_MONOMER or MetaCyc_GHX2_3711_MONOMER or MetaCyc_GHX2_3710_MONOMER or MetaCyc_GHX2_3712_MONOMER | -
L-aspartate:NAD+ oxidoreductase (deaminating) | H(+) + H(+) + NADH(2-) + Iminoaspartate <-> L-aspartate(1-) + NAD(+) | intracellular | 1.4.1.21 | Rleg_7189 | -
L-aspartate:oxygen oxidoreductase | H(+) + hydrogen peroxide + Iminoaspartate <-> dioxygen + L-aspartate(1-) | intracellular | 1.4.3.16 | Rleg_7189 or MetaCyc_GHX2_6088_MONOMER | -
L-aspartate:NADP+ oxidoreductase (deaminating) | H(+) + H(+) + Iminoaspartate + NADPH <-> L-aspartate(1-) + NADP(+) | intracellular | 1.4.1.21 | Rleg_7189 | -
NADP+ 2'-phosphohydrolase | H2O + NADP(+) <-> NAD(+) + phosphate | intracellular | 3.1.3.- | - | -
Deamido-NAD+:L-glutamine amido-ligase (AMP-forming) | H2O + ATP + deamido-NAD(2-) + L-glutamine zwitterion <-> H(+) + diphosphate(3-) + AMP + NAD(+) + L-glutamate | intracellular | 6.3.1.5, 6.3.5.1 | Rleg_0957 or Rleg_2221 or Rleg_7117 or MetaCyc_GHX2_6016_MONOMER or MetaCyc_GHX2_965_MONOMER or MetaCyc_GHX2_2250_MONOMER | -
NAD nucleosidase, mitochondrial | H2O + NAD(+) <-> H(+) + nicotinamide + ADP-D-ribose | intracellular | 3.2.2.5, 3.2.2.6, 3.5.1.- | - | -
Nicotinamide amidohydrolase | H2O + nicotinamide <-> NH4(+) + nicotinate | intracellular | 3.5.1.19 | Rleg_2825 or MetaCyc_GHX2_6902_MONOMER or MetaCyc_GHX2_6430_MONOMER or MetaCyc_GHX2_5551_MONOMER or MetaCyc_GHX2_4550_MONOMER or MetaCyc_GHX2_2855_MONOMER | -
Nicotinate D-ribonucleoside:orthophosphate ribosyltransferase | H(+) + nicotinate + alpha-D-ribose 1-phosphate(2-) <-> beta-D-ribosylnicotinate + phosphate | intracellular | 2.4.2.1 | Rleg_4463 | -
Nicotinate D-ribonucleotide phosphohydrolase | nicotinate beta-D-ribonucleotide + H2O <-> beta-D-ribosylnicotinate + phosphate | intracellular | 3.1.3.5 | Rleg_1689 or Rleg_3605 | -
Nicotinate D-ribonucleotide:diphosphate phosphoribosyltransferase | H(+) + nicotinate + 5-phosphoribosyl diphosphate <-> diphosphate(3-) + nicotinate beta-D-ribonucleotide | intracellular | 2.4.2.11 | Rleg_4452 or MetaCyc_GHX2_4513_MONOMER | -
ATP:nicotinamide-nucleotide adenylyltransferase | H(+) + nicotinate beta-D-ribonucleotide + ATP <-> diphosphate(3-) + deamido-NAD(2-) | intracellular | 2.7.7.1, 2.7.7.18 | Rleg_4201 or MetaCyc_GHX2_4253_MONOMER | -
Nicotinamide-D-ribonucleotide amidohydrolase | H2O + beta-nicotinamide D-ribonucleotide <-> NH4(+) + nicotinate beta-D-ribonucleotide | intracellular | 3.5.1.42 | MetaCyc_GHX2_1834_MONOMER | -
N-ribosylnicotinamide ribohydrolase | H(+) + nicotinamide + beta-D-ribose <-> beta-nicotinamide D-riboside + H2O | intracellular | 3.2.2.1, 3.2.2.3 | Rleg_0009 | -
Nicotinamide ribonucleotide phosphohydrolase | H2O + beta-nicotinamide D-ribonucleotide <-> beta-nicotinamide D-riboside + phosphate | intracellular | 3.1.3.5 | Rleg_1689 or Rleg_3605 or MetaCyc_GHX2_1709_MONOMER | -
N-Ribosylnicotinamide:orthophosphate ribosyltransferase | H(+) + nicotinamide + alpha-D-ribose 1-phosphate(2-) <-> beta-nicotinamide D-riboside + phosphate | intracellular | 2.4.2.1 | Rleg_4463 | -
Nicotinamide D-ribonucleotide phosphoribohydrolase | H2O + beta-nicotinamide D-ribonucleotide <-> H(+) + nicotinamide + D-ribose 5-phosphate | intracellular | 3.2.2.14 | - | -
glycerone phosphate:iminosuccinate alkyltransferase (cyclizing) | Iminoaspartate + glycerone phosphate <-> 2 H2O + quinolinate(2-) + phosphate | intracellular | 2.5.1.72 | Rleg_7188 or MetaCyc_GHX2_6087_MONOMER | -
N-formylmaleamic acid amidohydrolase | H2O + N-formylmaleamate <-> H(+) + formate + maleamate | intracellular | 3.5.1.106 | Rleg_6043 | -

Genes: Rleg_5239, Rleg_6044, Rleg_4399, Rleg_7189, MetaCyc_GHX2_6088_MONOMER, Rleg_7188, MetaCyc_GHX2_6087_MONOMER, Rleg_7190, MetaCyc_GHX2_6089_MONOMER, Rleg_6045, Rleg_6042, Rleg_1689, Rleg_3605, Rleg_4463, Rleg_4201, MetaCyc_GHX2_4253_MONOMER, Rleg_0957, Rleg_2221, Rleg_7117, MetaCyc_GHX2_6016_MONOMER, MetaCyc_GHX2_965_MONOMER, Rleg_4452, MetaCyc_GHX2_4513_MONOMER, Rleg_2825, MetaCyc_GHX2_6902_MONOMER, MetaCyc_GHX2_6430_MONOMER, MetaCyc_GHX2_5551_MONOMER, MetaCyc_GHX2_4550_MONOMER, MetaCyc_GHX2_2855_MONOMER, MetaCyc_GHX2_4460_MONOMER, MetaCyc_GHX2_1709_MONOMER, Rleg_0009, Rleg_1407, Rleg_1707, Rleg_3668, Rleg_3669, Rleg_3670, MetaCyc_GHX2_1420_MONOMER, MetaCyc_GHX2_1728_MONOMER, MetaCyc_GHX2_3711_MONOMER, MetaCyc_GHX2_3710_MONOMER, MetaCyc_GHX2_3712_MONOMER, Rleg_6043, MetaCyc_GHX2_2250_MONOMER, MetaCyc_GHX2_1834_MONOMER

Subsystem: Nicotinate and nicotinamide metabolism